Synthesis and degradation of ketone bodies in an organism or community that the file does not name
Subsystem of gapfilled_cpd00050_c0 (C-CoMP-STC/GEM-mit1002), a genome-scale metabolic model of an organism or community that the file does not name. It holds 3 reactions and 4 genes.
The model file names no subsystems; reactions are grouped by the subsystem or pathway that their identifiers have in BiGG, VMH, KEGG or MetaCyc, so a group may be only a fragment of its pathway.

1. (R)-3-Hydroxybutanoate:NAD+ oxidoreductase (rxn00992_c0), EC 1.1.1.30
   NAD + (R)-3-Hydroxybutanoate <-> NADH + H+ + Acetoacetate  (cytosol)
   Genes: 1395

2. succinyl-CoA:acetoacetate CoA-transferase (rxn00290_c0), EC 2.8.3.5
   Succinyl-CoA + Acetoacetate <-> Succinate + Acetoacetyl-CoA  (cytosol)
   Genes: 1922 or 1921

3. (S)-3-hydroxy-3-methylglutaryl-CoA acetoacetate-lyase (acetyl-CoA-forming) (rxn00991_c0), EC 4.1.3.4
   HMG-CoA <-> Acetyl-CoA + Acetoacetate  (cytosol)
   Genes: 1601